Cell wall biosynthesis in Streptococcus agalactiae FSL S3 128
Subsystem of AGORA2 Streptococcus agalactiae FSL S3 128, a genome-scale metabolic model of Streptococcus agalactiae FSL S3 128, version 2.01. It holds 60 reactions and 33 genes.

reaction | equation | compartment | EC | gene rule | PMID
CDPEAS: R07384 | CMP + 2 H+ + Plasmenylethanolamine <=> 1-Alkenyl-2-acylglycerol + CDP-ethanolamine(1-) | cytosol | - | WP_017767279.1 or SAG0033_RS0109250 | -
CDPGLYCGPT: CDP-glycerol polyglycerophosphate glycerophosphotransferase | N-Acetyl-beta-D-mannosaminyl-1,4-N-acetyl-D- glucosaminyldiphosphoundecaprenol + 45 CDPglycerol <=> 45 CMP + 45 H+ + Prenol-45n teichoic acid | cytosol | - | - | -
ALAPGPL: D-alanine-polyphosphoribitol ligase | 45 D-alanine + 45 ATP + Prenol-45n teichoic acid => 45 AMP + 45 H2O + 45 Diphosphate + Prenol-45n teichoic acid-alanine substituted | cytosol | - | SAG0033_RS0100130 and SAG0033_RS0100140 and (SAG0033_RS0100135 or dltC) and SAG0033_RS0100125 | -
TECAAE: Teichoic acid D-alanine substituted export | Peptidoglycan polymer (n-1 subunits) + Prenol-45n teichoic acid-alanine substituted <=> glycerol teichoic acid (n=45), linked, D-ala substituted + Undecaprenyl phosphate | cytosol | - | - | -
ACGAMT: UDP-N-acetylglucosamine:undecaprenylphosphate N-acetylglucosamine -1-phosphate transferase | UDP-N-acetyl-alpha-D-glucosamine(2-) + Undecaprenyl phosphate => UMP + Undecaprenyl diphospho N-acetyl-glucosamine | cytosol | 2.7.8.33 | SAG0033_RS0109525 | -
TECA4S: Minor teichoic acid synthesis (n=30) | H2O + 30 UDP-N-acetyl-D-galactosamine(2-) + 30 UDPglucose <=> minor teichoic acid (acetylgalactosamine glucose phosphate, n=30) + 30 UDP + 30 UMP | cytosol | - | - | -
PAPPT2: phospho-N-acetylmuramoyl-pentapeptide-transferase (gamma-glutamate) | UDP-N-acetylmuramoyl-L-alanyl-gamma-D-glutamyl-L-lysyl-D-alanyl-D-alanine + Undecaprenyl phosphate => Undecaprenyl-diphospho-N-acetylmuramoyl-L-alanyl-gamma-D-glutamyl-L-lysyl-D-alanyl-D-alanine + UMP | cytosol | 2.7.8.13 | WP_017767279.1 or SAG0033_RS0109250 | -
UAGPT2: UDP-N-acetylglucosamine-N-acetylmuramyl-(pentapeptide)pyrophosphoryl-undecaprenol N-acetylglucosamine transferase | Undecaprenyl-diphospho-N-acetylmuramoyl-L-alanyl-gamma-D-glutamyl-L-lysyl-D-alanyl-D-alanine + UDP-N-acetyl-alpha-D-glucosamine(2-) => H+ + Undecaprenyl-diphospho-N-acetylmuramoyl-(N-acetylglucosamine)-L-alanyl-gamma-D-glutamyl-L-lysyl-D-alanyl-D-alanine + UDP | cytosol | 2.4.1.227 | WP_000516696.1 or SAG0033_RS0110845 | -
GLNSP2: glutamine synthetase (uaaGgla) | ATP + Ammonium + Undecaprenyl-diphospho-N-acetylmuramoyl-(N-acetylglucosamine)-L-alanyl-gamma-D-glutamyl-L-lysyl-D-alanyl-D-alanine => ADP + H+ + phosphate + Undecaprenyl-diphospho-N-acetylmuramoyl-(N-acetylglucosamine)-L-alanyl-D-isoglutaminyl-L-lysyl-D-alanyl-D-alanine | cytosol | 6.3.1.2 | SAG0033_RS0107190 | -
PAPPT3: phospho-N-acetylmuramoyl-pentapeptide-transferase (meso-2,6-diaminopimelate) | Undecaprenyl phosphate + UDP-N-acetylmuramoyl-L-alanyl-D-glutamyl-meso-2,6-diaminopimeloyl-D-alanyl-D-alanine => Undecaprenyl-diphospho-N-acetylmuramoyl-L-alanyl-D-glutamyl-meso-2,6-diaminopimeloyl-D-alanyl-D-alanine + UMP | cytosol | 2.7.8.13 | SAG0033_RS0109250 or WP_017767279.1 | -
UAGPT3: UDP-N-acetylglucosamine-N-acetylmuramyl-(pentapeptide)pyrophosphoryl-undecaprenol N-acetylglucosamine transferase | UDP-N-acetyl-alpha-D-glucosamine(2-) + Undecaprenyl-diphospho-N-acetylmuramoyl-L-alanyl-D-glutamyl-meso-2,6-diaminopimeloyl-D-alanyl-D-alanine => H+ + Undecaprenyl-diphospho-N-acetylmuramoyl-(N-acetylglucosamine)-L-ala-D-glu-meso-2,6-diaminopimeloyl-D-ala-D-ala + UDP | cytosol | 2.4.1.227 | WP_000516696.1 or SAG0033_RS0110845 | -
GLNSP3: glutamine synthetase (uaagmda) | ATP + Ammonium + Undecaprenyl-diphospho-N-acetylmuramoyl-(N-acetylglucosamine)-L-ala-D-glu-meso-2,6-diaminopimeloyl-D-ala-D-ala => ADP + H+ + phosphate + Undecaprenyl-diphospho-N-acetylmuramoyl-(N-acetylglucosamine)-L-alanyl-D-glutaminyl-meso-2,6-diaminopimeloyl-D-alanyl-D-alanine | cytosol | 6.3.1.2 | SAG0033_RS0107190 | -
PEPGLY: Peptidoglycan subunit synthesis | Peptidoglycan polymer (n-1 subunits) + H+ + Undecaprenyl-diphospho-N-acetylmuramoyl-(N-acetylglucosamine)-L-ala-D-glu-meso-2,6-diaminopimeloyl-D-ala-D-ala => Peptidoglycan polymer (n subunits) + CO2 + Undecaprenyl diphosphate | cytosol | - | SAG0033_RS0102645 or SAG0033_RS0111225 or SAG0033_RS0100965 | -
UDCPDP: undecaprenyl-diphosphatase | H2O + Undecaprenyl diphosphate => H+ + phosphate + Undecaprenyl phosphate | cytosol | 3.6.1.27 | SAG0033_RS0109515 or WP_000905327.1 | -
TECAGE: Teichoic acid glucose substituted export | Peptidoglycan polymer (n-1 subunits) + Prenol-45n teichoic acid-glucose substituted <=> glycerol teichoic acid (n=45), linked, glucose substituted + Undecaprenyl phosphate | cytosol | - | - | -
TECAUE: Teichoic acid unsubstituted export | Peptidoglycan polymer (n-1 subunits) + Prenol-45n teichoic acid <=> glycerol teichoic acid (n=45), linked, unsubstituted + Undecaprenyl phosphate | cytosol | - | - | -
PGPGT: Polyglycerol-phosphate alpha-glucosyltransferase | Prenol-45n teichoic acid + 45 UDPglucose <=> 45 H+ + Prenol-45n teichoic acid-glucose substituted + 45 UDP | cytosol | - | - | -
ETHAAL: Ethanolamine ammonia-lyase | Ethanolamine => Acetaldehyde + Ammonium | cytosol | 4.3.1.7 | WP_000572889.1 or SAG0033_RS0108835 | -
G1PACT: glucosamine-1-phosphate N-acetyltransferase | Acetyl-CoA + D-Glucosamine 1-phosphate => N-Acetyl-D-glucosamine 1-phosphate + CoA + H+ | cytosol | 2.3.1.157 | 1154791.3.703_5_4.peg | -
GLNSP1: glutamine synthetase (uaaAgld) | ATP + Ammonium + Undecaprenyl-diphospho-N-acetylmuramoyl-(N-acetylglucosamine)-L-alanyl-D-glutamyl-L-lysyl-D-alanyl-D-alanine => ADP + H+ + phosphate + Undecaprenyl-diphospho-N-acetylmuramoyl-(N-acetylglucosamine)-L-alanyl-D-glutaminyl-L-lysyl-D-alanyl-D-alanine | cytosol | 6.3.1.2 | SAG0033_RS0107190 | -
HDG3PACT: Hexadecanoyl(palmitoyl)-glycerol-3-phosphate O-acyltransferase | Glycerol 3-phosphate + fa6coa,Iso-C16:0 CoA Isohexadecanoyl-CoA <=> 1-hexadecanoyl-sn-glycerol 3-phosphate + CoA | cytosol | - | WP_001021322.1 or (SAG0033_RS0108695 and SAG0033_RS0103840) | -
IHDUDPMG: isoheptadecanoyl-UDP-glucosyltransferase (monoglucosyl) | 1,2-Diisoheptadecanoyl-sn-glycerol + UDPglucose <=> H+ + Monoglucosyl-1,2 diisoheptadecanoylglycerol + UDP | cytosol | - | - | -
IHDUDPG: isoheptadecanoyl-UDP-glucosyltransferase (diglucosyl) | Monoglucosyl-1,2 diisoheptadecanoylglycerol + UDPglucose <=> Diglucosyl-1,2 diisoheptadecanoylglycerol + H+ + UDP | cytosol | - | - | -
TECA1SI17: isoheptadecanoyl-lipoteichoic acid synthesis (n=24), linked, unsubstituted | 24 CDPglycerol + Diglucosyl-1,2 diisoheptadecanoylglycerol <=> 24 CMP + 24 H+ + Isoheptadecanoyllipoteichoic acid (n=24), linked, unsubstituted | cytosol | 2.7.8.12 | - | -
TECA2SI17: Isoheptadecanoyl-lipoteichoic acid synthesis n=24 linked glucose substituted | Isoheptadecanoyllipoteichoic acid (n=24), linked, unsubstituted + 24 UDPglucose <=> 24 H+ + Isoheptadecanoyllipoteichoic acid (n=24), linked, glucose substituted + 24 UDP | cytosol | - | - | -
TECA3SI17: Isoheptadecanoyl-lipoteichoic acid synthesis n=24 unlinked D-alanine substituted | 24 D-alanine + 24 ATP + Isoheptadecanoyllipoteichoic acid (n=24), linked, unsubstituted => 24 AMP + 24 H2O + Isoheptadecanoyllipoteichoic acid (n=24), linked, D-alanine substituted + 24 Diphosphate | cytosol | - | SAG0033_RS0100140 | -
TECA5SI17: isoheptadecanoyl-lipoteichoic acid synthesis (n=24), linked, N-acetylglucosamine substituted | Isoheptadecanoyllipoteichoic acid (n=24), linked, unsubstituted + 24 UDP-N-acetyl-alpha-D-glucosamine(2-) <=> 24 H+ + Isoheptadecanoyllipoteichoic acid (n=24), linked, N-acetyl-D-glucosamine + 24 UDP | cytosol | 2.7.8.- | SAG0033_RS0109525 | -
PGAMT: phosphoglucosamine mutase | D-Glucosamine 1-phosphate <=> D-Glucosamine 6-phosphate | cytosol | 5.4.2.10 | 1154791.3.1213_3.peg | -
SGAT: Stearoyl-glycerol-3-phosphate O-acyltransferase | Glycerol 3-phosphate + Stearoyl-CoA (n-C18:0CoA) => 1-octadecanoyl-sn-glycerol 3-phosphate + CoA | cytosol | - | WP_001021322.1 or (SAG0033_RS0103840 and SAG0033_RS0108695) | -
SUDPMGT: Stearoyl-UDP-glucosyltransferase monoglucosyl | 1,2-Diacyl-sn-glycerol (dioctadecanoyl, n-C18:0) + UDPglucose => H+ + Monoglucosyl-1,2 distearoylglycerol + UDP | cytosol | - | - | -
SUDPDGT: Stearoyl-UDP-glucosyltransferase diglucosyl | Monoglucosyl-1,2 distearoylglycerol + UDPglucose => Diglucosyl-1,2 distearoylglycerol + H+ + UDP | cytosol | - | - | -
TECA1S180: stearoyl-lipoteichoic acid synthesis (n=24), linked, unsubstituted | 24 CDPglycerol + Diglucosyl-1,2 distearoylglycerol <=> 24 CMP + 24 H+ + Stearoyllipoteichoic acid (n=24), linked, unsubstituted | cytosol | 2.7.8.12 | - | -
TECA2S180: Stearoyl-lipoteichoic acsd synthesis n=24 linked glucose substituted | Stearoyllipoteichoic acid (n=24), linked, unsubstituted + 24 UDPglucose <=> 24 H+ + Stearoyllipoteichoic acid (n=24), linked, glucose substituted + 24 UDP | cytosol | - | - | -
TECA3S180: Stearoyl-lipoteichoic acid synthesis n=24 unlinked D-alanine substituted | 24 D-alanine + 24 ATP + Stearoyllipoteichoic acid (n=24), linked, unsubstituted => 24 AMP + 24 H2O + 24 Diphosphate + Stearoyllipoteichoic acid (n=24), linked, D-alanine substituted | cytosol | - | SAG0033_RS0100140 | -
TECA5S180: stearoyl-lipoteichoic acid synthesis (n=24), linked, N-acetylglucosamine substituted | Stearoyllipoteichoic acid (n=24), linked, unsubstituted + 24 UDP-N-acetyl-alpha-D-glucosamine(2-) <=> 24 H+ + Stearoyllipoteichoic acid (n=24), linked, N-acetyl-D-glucosamine + 24 UDP | cytosol | 2.7.8.- | SAG0033_RS0109525 | -
TDG3PACT: Tetradecanoyl-CoA(myristoyl)-glycerol-3-phosphate O-acyltransferase | Glycerol 3-phosphate + Tetradecanoyl-CoA (n-C14:0CoA) <=> 1-tetradecanoyl-sn-glycerol 3-phosphate + CoA | cytosol | - | WP_001021322.1 or (SAG0033_RS0103840 and SAG0033_RS0108695) | -
TDPDRE: DTDP-4-Dehydrorhamnose 3, 5-Epimerase | dTDP-4-dehydro-6-deoxy-alpha-D-glucose(2-) => dTDP-4-dehydro-6-deoxy-L-mannose(2-) | cytosol | 5.1.3.13 | SAG0033_RS0102750 or WP_000139158.1 | -
TECA1SAI17: anteisoheptadecanoyl-lipoteichoic acid synthesis (n=24), linked, unsubstituted | 24 CDPglycerol + Diglucosyl-1,2 dianteisoheptadecanoylglycerol <=> Anteisoheptadecanoyllipoteichoic acid (n=24), linked, unsubstituted + 24 CMP + 24 H+ | cytosol | 2.7.8.12 | - | -
TECA2SAI17: Anteisoheptadecanoyl-lipoteichoic acid synthesis n=24 linked glucose substituted | Anteisoheptadecanoyllipoteichoic acid (n=24), linked, unsubstituted + 24 UDPglucose <=> Anteisoheptadecanoyllipoteichoic acid (n=24), linked, glucose substituted + 24 H+ + 24 UDP | cytosol | - | - | -
TECA3SAI17: Anteisoheptadecanoyl-lipoteichoic acid synthesis n=24 unlinked D-alanine substituted | Anteisoheptadecanoyllipoteichoic acid (n=24), linked, unsubstituted + 24 D-alanine + 24 ATP => Anteisoheptadecanoyllipoteichoic acid (n=24), linked, D-alanine substituted + 24 AMP + 24 H2O + 24 Diphosphate | cytosol | - | SAG0033_RS0100140 | -
TECA5SAI17: anteisoheptadecanoyl-lipoteichoic acid synthesis (n=24), linked, N-acetylglucosamine substituted | Anteisoheptadecanoyllipoteichoic acid (n=24), linked, unsubstituted + 24 UDP-N-acetyl-alpha-D-glucosamine(2-) <=> Anteisoheptadecanoyllipoteichoic acid (n=24), linked, N-acetyl-D-glucosamine + 24 H+ + 24 UDP | cytosol | 2.7.8.- | SAG0033_RS0109525 | -
TECA3S140: Myristoyl-lipoteichoic acid synthesis n=24 unlinked D-alanine substituted | 24 D-alanine + 24 ATP + Myristoyllipoteichoic acid (n=24), linked, unsubstituted => 24 AMP + 24 H2O + Myristoyllipoteichoic acid (n=24), linked, D-alanine substituted + 24 Diphosphate | cytosol | - | SAG0033_RS0100140 | -
TECA3S160: Palmitoyl-lipoteichoic acid synthesis n=24 unlinked D-alanine substituted | 24 D-alanine + 24 ATP + Palmitoyllipoteichoic acid (n=24), linked, unsubstituted => 24 AMP + 24 H2O + Palmitoyllipoteichoic acid (n=24), linked, D-alanine substituted + 24 Diphosphate | cytosol | - | SAG0033_RS0100140 | -
TECA3SAI15: Anteisopentadecanoyl-lipoteichoic acid synthesis n=24 unlinked D-alanine substituted | Anteisopentadecanoyllipoteichoic acid (n=24), linked, unsubstituted + 24 D-alanine + 24 ATP => Anteisopentadecanoyllipoteichoic acid (n=24), linked, D-alanine substituted + 24 AMP + 24 H2O + 24 Diphosphate | cytosol | - | SAG0033_RS0100140 | -
TECA3SI14: Isotetradecanoyl-lipoteichoic acid synthesis n=24 unlinked D-alanine substituted | 24 D-alanine + 24 ATP + Isotetradecanoyllipoteichoic acid (n=24), linked, unsubstituted => 24 AMP + 24 H2O + Isotetradecanoyllipoteichoic acid (n=24), linked, D-alanine substituted + 24 Diphosphate | cytosol | - | SAG0033_RS0100140 | -
TECA3SI15: Isopentadecanoyl-lipoteichoic acid synthesis n=24 unlinked D-alanine substituted | 24 D-alanine + 24 ATP + Isopentadecanoyllipoteichoic acid (n=24), linked, unsubstituted => 24 AMP + 24 H2O + Isopentadecanoyllipoteichoic acid (n=24), linked, D-alanine substituted + 24 Diphosphate | cytosol | - | SAG0033_RS0100140 | -
TECA3SI16: Isohexadecanoyl-lipoteichoic acid synthesis n=24 unlinked D-alanine substituted | 24 D-alanine + 24 ATP + Isohexadecanoyllipoteichoic acid (n=24), linked, unsubstituted => 24 AMP + 24 H2O + Isohexadecanoyllipoteichoic acid (n=24), linked, D-alanine substituted + 24 Diphosphate | cytosol | - | SAG0033_RS0100140 | -
TECA5S140: myristoyl-lipoteichoic acid synthesis (n=24), linked, N-acetylglucosamine substituted | Myristoyllipoteichoic acid (n=24), linked, unsubstituted + 24 UDP-N-acetyl-alpha-D-glucosamine(2-) <=> 24 H+ + Myristoyllipoteichoic acid (n=24), linked, N-acetyl-D-glucosamine + 24 UDP | cytosol | 2.7.8.- | SAG0033_RS0109525 | -
TECA5S160: palmitoyl-lipoteichoic acid synthesis (n=24), linked, N-acetylglucosamine substituted | Palmitoyllipoteichoic acid (n=24), linked, unsubstituted + 24 UDP-N-acetyl-alpha-D-glucosamine(2-) <=> 24 H+ + Palmitoyllipoteichoic acid (n=24), linked, N-acetyl-D-glucosamine + 24 UDP | cytosol | 2.7.8.- | SAG0033_RS0109525 | -
TECA5SAI15: anteisopentadecanoyl-lipoteichoic acid synthesis (n=24), linked, N-acetylglucosamine substituted | Anteisopentadecanoyllipoteichoic acid (n=24), linked, unsubstituted + 24 UDP-N-acetyl-alpha-D-glucosamine(2-) <=> Anteisopentadecanoyllipoteichoic acid (n=24), linked, N-acetyl-D-glucosamine + 24 H+ + 24 UDP | cytosol | 2.7.8.- | SAG0033_RS0109525 | -
TECA5SI14: isotetradecanoyl-lipoteichoic acid synthesis (n=24), linked, N-acetylglucosamine substituted | Isotetradecanoyllipoteichoic acid (n=24), linked, unsubstituted + 24 UDP-N-acetyl-alpha-D-glucosamine(2-) <=> 24 H+ + Isotetradecanoyllipoteichoic acid (n=24), linked, N-acetyl-D-glucosamine + 24 UDP | cytosol | 2.7.8.- | SAG0033_RS0109525 | -
TECA5SI15: isopentadecanoyl-lipoteichoic acid synthesis (n=24), linked, N-acetylglucosamine substituted | Isopentadecanoyllipoteichoic acid (n=24), linked, unsubstituted + 24 UDP-N-acetyl-alpha-D-glucosamine(2-) <=> 24 H+ + Isopentadecanoyllipoteichoic acid (n=24), linked, N-acetyl-D-glucosamine + 24 UDP | cytosol | 2.7.8.- | SAG0033_RS0109525 | -
TECA5SI16: isohexadecanoyl-lipoteichoic acid synthesis (n=24), linked, N-acetylglucosamine substituted | Isohexadecanoyllipoteichoic acid (n=24), linked, unsubstituted + 24 UDP-N-acetyl-alpha-D-glucosamine(2-) <=> 24 H+ + Isohexadecanoyllipoteichoic acid (n=24), linked, N-acetyl-D-glucosamine + 24 UDP | cytosol | 2.7.8.- | SAG0033_RS0109525 | -
UAPGR: UDP-N-acetylenolpyruvoylglucosamine reductase | H+ + NADPH + UDP-N-acetyl-3-O-(1-carboxyvinyl)-D-glucosamine => NADP+ + UDP-N-acetylmuramate | cytosol | 1.1.1.158 | murB or SAG0033_RS0108640 | -
UAMAS: UDP-N-acetylmuramoyl-L-alanine synthetase | L-alanine + ATP + UDP-N-acetylmuramate => ADP + H+ + phosphate + UDP-N-acetylmuramoyl-L-alanine | cytosol | 6.3.2.8 | SAG0033_RS0104455 | -
UAMAGS: UDP-N-acetylmuramoyl-L-alanyl-D-glutamate synthetase | ATP + D-Glutamate + UDP-N-acetylmuramoyl-L-alanine => ADP + H+ + phosphate + UDP-N-acetylmuramoyl-L-alanyl-D-glutamate | cytosol | 6.3.2.9 | WP_000849678.1 or SAG0033_RS0110850 | -
AMAGLL: UDP-N-acetylmuramoyl-L-alanyl-D-glutamate:L-lysine ligase | ATP + L-lysine + UDP-N-acetylmuramoyl-L-alanyl-D-glutamate <=> ADP + H+ + phosphate + UDP-N-acetylmuramoyl-L-alanyl-alpha-D-glutamyl-L-lysine | cytosol | - | WP_000412415.1 or SAG0033_RS0107620 | -
UAAGDS: UDP-N-acetylmuramoyl-L-alanyl-D-glutamyl-meso-2,6-diaminopimelate synthetase | meso-2,6-Diaminoheptanedioate + ATP + UDP-N-acetylmuramoyl-L-alanyl-D-glutamate => ADP + H+ + phosphate + UDP-N-acetylmuramoyl-L-alanyl-D-gamma-glutamyl-meso-2,6-diaminopimelate | cytosol | 6.3.2.13 | - | -
UGMDDS: UDP-N-acetylmuramoyl-L-alanyl-D-glutamyl-meso-2,6-diaminopimeloyl-D-alanyl-D-alanine synthetase | D-Alanyl-D-alanine + ATP + UDP-N-acetylmuramoyl-L-alanyl-D-gamma-glutamyl-meso-2,6-diaminopimelate => ADP + H+ + phosphate + UDP-N-acetylmuramoyl-L-alanyl-D-glutamyl-meso-2,6-diaminopimeloyl-D-alanyl-D-alanine | cytosol | 6.3.2.15 | - | -
UDCPDPS: Undecaprenyl diphosphate synthase | Farnesyl diphosphate + 8 Isopentenyl diphosphate => 8 Diphosphate + Undecaprenyl diphosphate | cytosol | 2.5.1.31 | SAG0033_RS0110510 | -